AGORA2 Klebsiella pneumoniae 342: Bile acid metabolism
Organism: Klebsiella pneumoniae 342
3 reactions and 4 genes.
Reactions are grouped by the subsystem they have in other AGORA2 strains.

reaction | equation | compartment | EC | gene rule | PMID
Glycodeoxycholate hydrolysis by bile salt hydrolase (EC 3.5.1.24), periplasmatic | Glycodeoxycholic Acid + Water -> deoxycholic acid + Glycine + proton | periplasm | - | - | -
rxn03289 | 3alpha,7alpha,12alpha,24-Tetrahydroxy-5beta-cholestanoyl-CoA + Nicotinamide adenine dinucleotide <-> 3alpha,7alpha,12alpha-trihydroxy-24-oxo-5beta-cholestan-26-oyl-CoA(4-) + proton + Nicotinamide adenine dinucleotide - reduced | cytoplasm | - | KPK_RS10885 or WP_012541930.1 or KPK_RS06855 or KPK_RS25305 | -
Taurodeoxycholate hydrolysis by bile salt hydrolase (EC 3.5.1.24), periplasmatic | Water + Taurodeoxycholic acid -> deoxycholic acid + Taurine | periplasm | - | - | -

Genes: KPK_RS10885, WP_012541930.1, KPK_RS06855, KPK_RS25305